AGORA2 Burkholderia cenocepacia H111: Phenylpropanoid biosynthesis
Organism: Burkholderia cenocepacia H111
4 reactions and 2 genes.

- Coniferaldehyde + H2O + NADP+ <=> Ferulate + 2 H+ + NADPH in the cytosol. Coniferyl aldehyde:NADP oxidoreductase, encoded by hemA [WP_006482047.1] or I35_RS01885.
- Coniferaldehyde + H2O + NAD+ <=> Ferulate + 2 H+ + NADH in the cytosol. Coniferyl aldehyde:NAD oxidoreductase, encoded by I35_RS01885 or hemA [WP_006482047.1].
- H2O + NADP+ + Sinapaldehyde <=> 2 H+ + NADPH + Sinapate in the cytosol. sinapoyl aldehyde:NADP oxidoreductase, encoded by I35_RS01885 or hemA [WP_006482047.1].
- H2O + NAD+ + Sinapaldehyde <=> 2 H+ + NADH + Sinapate in the cytosol. sinapoyl aldehyde:NAD oxidoreductase, encoded by hemA [WP_006482047.1] or I35_RS01885.

Genes: hemA, I35_RS01885